425941.89 (emmamglass/ProbioticsAndWomensHealth): Glycine, serine and threonine metabolism
Organism: Hoylesella nanceiensis
12 reactions and 15 genes.
The model file names no subsystems; reactions are grouped by the subsystem or pathway that their identifiers have in BiGG, VMH, KEGG or MetaCyc, so a group may be only a fragment of its pathway.
Gene identifiers with a prefix, such as pro:HMPREF0669_01298, appear to be sequence matches in KEGG and can belong to other species.

reaction | equation | compartment | EC | gene rule | PMID
3Php Transaminase | phosphoserine + 2-Oxoglutarate ⇌ 3-Phosphonooxypyruvate + L-Glutamate | cytosol | 2.6.1.52 | pro:HMPREF0669_01298 | -
Phosphoglycerate Dehydrogenase | NAD + 3-Phosphoglycerate ⇌ NADH + H+ + 3-Phosphonooxypyruvate | cytosol | 1.1.1.95 | pro:HMPREF0669_01300 | -
5,10-Methylenetetrahydrofolate:glycine hydroxymethyltransferase | Tetrahydrofolate + L-Serine ⇌ Glycine + 5-10-Methylenetetrahydrofolate + H2O | cytosol | 2.1.2.1 | aji:C0Z10_10315 or pro:HMPREF0669_00321 | -
L-serine dehydratase | L-Threonine → 2-Oxobutyrate + NH3 | cytosol | 4.3.1.19 | pro:HMPREF0669_00031 | -
L-Serine Ammonia-Lyase | L-Serine → NH3 + Pyruvate | cytosol | 4.2.1.13, 4.3.1.17, 4.3.1.19 | pro:HMPREF0669_00031 or pmz:HMPREF0659_A5807 | -
R09800 | Ectoine + H2O ⇌ (2S)-2-acetamido-4-aminobutanoate | cytosol | 3.5.4.44 | pci:PCH70_18590 or htq:FRZ44_08400 | -
D-Glycerate Dehydrogenase | Glycerate + NAD ⇌ Hydroxypyruvate + NADH + H+ | cytosol | 1.1.1.26, 1.1.1.29, 1.1.1.81 | pro:HMPREF0669_01294 | -
Cdp-Diacylglycerol:L-Serine 3-Phosphatidyltransferase | CDP-diacylglycerol + L-Serine ⇌ CMP + H+ + ps_BS | cytosol | 2.7.8.8 | pro:HMPREF0669_01146 | -
Aspartate Kinase | ATP + L-Aspartate ⇌ ADP + 4-Phospho-L-aspartate | cytosol | 2.7.2.4 | pro:HMPREF0669_00237 | -
Aspartate-Semialdehyde Dehydrogenase | 4-Phospho-L-aspartate + NADPH + H+ ⇌ L-Aspartate4-semialdehyde + NADP + Phosphate | cytosol | 1.2.1.11 | pro:HMPREF0669_01215 or kci:CKCE_0405 | -
Tryptophan Synthase | L-Serine + Indoleglycerol phosphate ⇌ H2O + L-Tryptophan + Glyceraldehyde3-phosphate | cytosol | 4.2.1.20 | pro:HMPREF0669_00148 | -
dihydrolipoylprotein:NAD+ oxidoreductase | Dihydrolipolprotein + NAD ⇌ Lipoylprotein + NADH + H+ | cytosol | 1.8.1.4 | wma:WM2015_2613 | -